380_genome (pavan-kumar-s/community_modelling): L-phenylalanine degradation III
Organism: an organism or community that the file does not name
20 reactions and 9 genes.

1. L-Tryptophan:2-oxoglutarate aminotransferase (rxn00483_c0), EC 2.6.1.1, 2.6.1.57, 2.6.1.27
   2-Oxoglutarate + L-Tryptophan <=> L-Glutamate + Indolepyruvate  (cytosol)
   Genes: NODE_11_50737_51885 or NODE_2_281645_282715 or NODE_7_64082_65254

2. L-Phenylalanine:2-oxoglutarate aminotransferase (rxn00493_c0), EC 2.6.1.1, 2.6.1.57, 2.6.1.27
   2-Oxoglutarate + L-Phenylalanine <=> L-Glutamate + Phenylpyruvate  (cytosol)
   Genes: NODE_11_50737_51885 or NODE_2_281645_282715 or NODE_4_126743_127900 or NODE_7_64082_65254

3. 5-Hydroxy-L-tryptophan:2-oxoglutarate aminotransferase (rxn01947_c0), EC 2.6.1.1, 2.6.1.57, 2.6.1.27
   2-Oxoglutarate + 5-Hydroxy-L-tryptophan <=> L-Glutamate + 5-Hydroxyindolepyruvate  (cytosol)
   Genes: NODE_11_50737_51885 or NODE_2_281645_282715 or NODE_7_64082_65254

4. Ethanol:NAD+ oxidoreductase (rxn00543_c0), EC 1.1.1.1
   NAD + Ethanol <=> H+ + NADH + Acetaldehyde  (cytosol)
   Genes: NODE_16_11568_10426 or NODE_3_194775_195821 or NODE_5_193755_192700 or NODE_6_270223_272793

5. Glycerol:NAD+ oxidoreductase (rxn00763_c0), EC 1.1.1.21, 1.1.1.139
   NAD + Glycerol <=> H+ + NADH + D-Glyceraldehyde  (cytosol)
   Genes: NODE_16_11568_10426 or NODE_21_24611_25450 or NODE_3_194775_195821 or NODE_5_193755_192700 or NODE_6_270223_272793

6. Retinol:NAD+ oxidoreductase (rxn01530_c0), EC 1.1.1.1
   NAD + Retinol <=> H+ + NADH + Retinal  (cytosol)
   Genes: NODE_16_11568_10426 or NODE_3_194775_195821 or NODE_5_193755_192700 or NODE_6_270223_272793

7. Propane-1,3-diol:NAD+ 1-oxidoreductase (rxn01710_c0), EC 1.1.1.1
   H+ + NADH + Propanal <=> NAD + Optal  (cytosol)
   Genes: NODE_16_11568_10426 or NODE_3_194775_195821 or NODE_5_193755_192700 or NODE_6_270223_272793

8. Phenylethylalcohol:NAD+ oxidoreductase (rxn01902_c0), EC 1.1.1.1
   NAD + 2-phenylethanol <=> H+ + NADH + alpha-Tolualdehyde  (cytosol)
   Genes: NODE_16_11568_10426 or NODE_3_194775_195821 or NODE_5_193755_192700 or NODE_6_270223_272793

9. 4-Hydroxyphenylethanol:NAD+ oxidoreductase (rxn02996_c0), EC 1.1.1.1
   NAD + Tyrosol <=> H+ + NADH + 4-Hydroxyphenylacetaldehyde  (cytosol)
   Genes: NODE_16_11568_10426 or NODE_3_194775_195821 or NODE_5_193755_192700 or NODE_6_270223_272793

10. rxn03282 (rxn03282_c0), EC 1.1.1.1
   NAD + 5beta-Cholestane-3alpha,7alpha,26-triol <=> H+ + NADH + 3alpha,7alpha-Dihydroxy-5beta-cholestan-26-al  (cytosol)
   Genes: NODE_16_11568_10426 or NODE_3_194775_195821 or NODE_5_193755_192700 or NODE_6_270223_272793

11. 3,4-Dihydroxyphenylethyleneglycol:NAD+ oxidoreductase (rxn03333_c0), EC 1.1.1.1
   NAD + 3,4-Dihydroxyphenylethyleneglycol <=> H+ + NADH + 3,4-Dihydroxymandelaldehyde  (cytosol)
   Genes: NODE_16_11568_10426 or NODE_3_194775_195821 or NODE_5_193755_192700 or NODE_6_270223_272793

12. 3-Methylbutanol:NAD(P) oxidoreductase (rxn03955_c0), EC 1.1.1.1
   NAD + Isoamyl alcohol <=> H+ + NADH + 3-Methylbutanal  (cytosol)
   Genes: NODE_16_11568_10426 or NODE_3_194775_195821 or NODE_5_193755_192700 or NODE_6_270223_272793

13. 1-hydroxymethylnaphthalene:NAD+ oxidoreductase (rxn04726_c0), EC 1.1.1.1
   NAD + 1-Naphthalenemethanol <=> H+ + NADH + 1-Naphthaldehyde  (cytosol)
   Genes: NODE_16_11568_10426 or NODE_3_194775_195821 or NODE_5_193755_192700 or NODE_6_270223_272793

14. (2-naphthyl)methanol:NAD+ oxidoreductase (rxn04736_c0), EC 1.1.1.1
   NAD + (2-Naphthyl)methanol <=> H+ + NADH + 2-Naphthaldehyde  (cytosol)
   Genes: NODE_16_11568_10426 or NODE_3_194775_195821 or NODE_5_193755_192700 or NODE_6_270223_272793

15. Trichloroethanol:NAD+ oxidoreductase (rxn04908_c0), EC 1.1.1.1
   H+ + NADH + Chloral hydrate => H2O + NAD + Trichloroethanol  (cytosol)
   Genes: NODE_16_11568_10426 or NODE_3_194775_195821 or NODE_5_193755_192700 or NODE_6_270223_272793

16. alcophosphamide:NAD+ oxidoreductase (rxn11809_c0), EC 1.1.1.1
   H+ + NADH + Aldophosphamide <=> NAD + Alcophosphamide  (cytosol)
   Genes: NODE_16_11568_10426 or NODE_3_194775_195821 or NODE_5_193755_192700 or NODE_6_270223_272793

17. 2-phenyl-1,3-propanediol monocarbamate:NAD+ oxidoreductase (rxn11834_c0), EC 1.1.1.1
   NAD + 2-Phenyl-1,3-propanediol monocarbamate <=> H+ + NADH + 3-Carbamoyl-2-phenylpropionaldehyde  (cytosol)
   Genes: NODE_16_11568_10426 or NODE_3_194775_195821 or NODE_5_193755_192700 or NODE_6_270223_272793

18. 4-hydroxy-5-phenyltetrahydro-1,3-oxazin-2-one:NAD+ oxidoreductase (rxn11838_c0), EC 1.1.1.1
   NAD + 4-Hydroxy-5-phenyltetrahydro-1,3-oxazin-2-one <=> H+ + NADH + 5-Phenyl-1,3-oxazinane-2,4-dione  (cytosol)
   Genes: NODE_16_11568_10426 or NODE_3_194775_195821 or NODE_5_193755_192700 or NODE_6_270223_272793

19. trans-3-Chloro-2-propene-1-ol:NAD+ oxidoreductase (rxn14054_c0), EC 1.1.1.1
   NAD + trans-3-Chloro-2-propene-1-ol <=> H+ + NADH + 3-Chloroallyl aldehyde  (cytosol)
   Genes: NODE_16_11568_10426 or NODE_3_194775_195821 or NODE_5_193755_192700 or NODE_6_270223_272793

20. cis-3-Chloro-2-propene-1-ol:NAD+ oxidoreductase (rxn14089_c0), EC 1.1.1.1
   NAD + cis-3-Chloro-2-propene-1-ol <=> H+ + NADH + cis-3-Chloroallyl aldehyde  (cytosol)
   Genes: NODE_16_11568_10426 or NODE_3_194775_195821 or NODE_5_193755_192700 or NODE_6_270223_272793